Cardiolipin Biosynthesis CL(10:0/10:0/20:0/24:0) (SMP0002828, PW003626)

Organism: Saccharomyces cerevisiae
Category: Metabolite Pathway / Metabolic

Description:
The biosynthesis of cardiolipin (CL) begins in the endoplasmic reticulum. Glycerone phosphate interacts with an NADPH resulting in the release of NADP and glycerol 3-phosphate. Glycerol 3-phosphate reacts with glycerol-3-phosphate O-acyltransferase resulting in the release of 1-acyl-sn-glycerol 3-phosphate (lysophosphatidic acid or LysoPA). The resulting compound reacts with an acyl-CoA via lysophosphatidate acyltransferase, resulting in the release of a phosphatidic acid (PA or 1,2-diacyl-sn-glycerol 3-phosphate). Phosphatidic acid is transported to the mitochondrial outer membrane. Once in, it gets transported into the mitochondrial inner membrane. The phosphatidic acid reacts with cytidine triphosphate through a phosphatidate cytidyltransferase resulting in the release of a CDP-diacylglycerol (CDP-DG). The resulting compound reacts with a glycerol 3-phosphate through a CDP-diacylglycerol-glycerol-3-phosphate 3-phosphatidyltransferase resulting in the release of cytidine monophosphate and phosphatidylglycerophosphate (PGP). PGP reacts with phosphatidylglycerophosphatase GEP4 resulting in the release of phosphatidylglycerol (PG). PG reacts with a CDP-DG through a cardiolipin synthase resulting in the release of CL and cytidine monophosphate. Cardiolipin remodelling begins with the removal of an acyl chain to form 1-monolysocardiolipin (1-MLCL) via the lipase Cld1p. This is followed by the enzyme Taz1p transferring an acyl chain from a phospholipid (e.g. phosphatidylcholine) to reform cardiolipin.

Reactions and transport:
1. Hydrogen Ion + Glycerone phosphate + NADPH => NADP + Glycerol 3-phosphate
2. (2E)-Hexadecenoyl-CoA + Glycerol 3-phosphate => Coenzyme A + 1-palmitoylglycerol 3-phosphate; catalyst: Glycerol-3-phosphate O-acyltransferase (GPT2, SCT1)
3. Palmityl-CoA + 1-palmitoylglycerol 3-phosphate => Coenzyme A + PA(10:0/10:0); catalyst: oleoyl-CoA: lysophosphatidate acyltransferase (LOA1, ALE1, TGL4, SLC1, TGL5)
4. Transport: PA(10:0/10:0) [Mitochondrial Outer Membrane] => PA(10:0/10:0) [Inner Membrane]; transporter: Ups1/Mdm35p heterodimer (UPS1, MDM35)
5. Transport: PA(10:0/10:0) [Endoplasmic Reticulum] => PA(10:0/10:0) [Mitochondrial Outer Membrane]; transporter: ERMES COMPLEX (MMM1, MDM12, MDM10, MDM34)
6. Cytidine triphosphate + Hydrogen Ion + PA(10:0/10:0) => CDP-DG(10:0/10:0) + Pyrophosphate; catalyst: Phosphatidate cytidylyltransferase (CDS1, TAM41); EC 2.7.7.41
7. CDP-DG(10:0/10:0) + Glycerol 3-phosphate => Cytidine monophosphate + PGP(10:0/10:0) + Hydrogen Ion; catalyst: CDP-diacylglycerol--glycerol-3-phosphate 3-phosphatidyltransferase (PGS1); EC 2.7.8.5
8. PGP(10:0/10:0) + Water => PG(10:0/10:0) + Phosphate; catalyst: Phosphatidylglycerophosphatase GEP4, mitochondrial (GEP4); EC 3.1.3.27
9. PG(10:0/10:0) + CDP-DG(20:0/24:0) => Cytidine monophosphate + Hydrogen Ion + CL(10:0/10:0/20:0/24:0); catalyst: Cardiolipin synthase (CMP-forming) (CRD1); EC 2.7.8.41
10. CL(10:0/10:0/20:0/24:0) => CL(10:0/10:0/20:0/24:0) (the change is not specified)
11. CL(10:0/10:0/20:0/24:0) => 1-MLCL(0:0/10:0/20:0/24:0); catalyst: lipase Cldp1 (CENPK1137D_3078)
12. 1-MLCL(0:0/10:0/20:0/24:0) => 2-MLCL(10:0/20:0/24:0/0:0)
13. 2-MLCL(10:0/20:0/24:0/0:0) => 2-MLCL(10:0/20:0/24:0/0:0) (the change is not specified)
14. 2-MLCL(10:0/20:0/24:0/0:0) => CL(10:0/10:0/20:0/24:0); catalyst: transacylase Taz1p (CENPK1137D_1833)

Proteins:
Glycerol-3-phosphate O-acyltransferase 2 (GPT2, P36148); Glycerol-3-phosphate O-acyltransferase 1 (SCT1, P32784); acyl-CoA:lyso-phospholipid acyltransferase (ALE1, Q08548); Probable 1-acyl-sn-glycerol-3-phosphate acyltransferase (SLC1, P33333); Lipase 4 (TGL4, P36165); Lysophosphatidic acid:oleoyl-CoA acyltransferase 1 (LOA1, Q06508); Lipase 5 (TGL5, Q12043); CDP-diacylglycerol--glycerol-3-phosphate 3-phosphatidyltransferase (PGS1, P25578); Phosphatidate cytidylyltransferase, mitochondrial (TAM41, P53230); Phosphatidylglycerophosphatase GEP4, mitochondrial (GEP4, P38812); Protein UPS1, mitochondrial (UPS1, Q05776); Mitochondrial distribution and morphology protein 34 (MDM34, P53083); Phosphatidate cytidylyltransferase (CDS1, P38221); Mitochondrial distribution and morphology protein 35 (MDM35, O60200); Maintenance of mitochondrial morphology protein 1 (MMM1, P41800); Mitochondrial distribution and morphology protein 10 (MDM10, P18409); Mitochondrial distribution and morphology protein 12 (MDM12, Q92328); Cardiolipin synthase (CMP-forming) (CRD1, Q07560); lipase Cldp1 (CENPK1137D_3078, N1P9W4); transacylase Taz1p (CENPK1137D_1833, N1NWI7)

Metabolites:
(2E)-Hexadecenoyl-CoA; 1-MLCL(0:0/10:0/20:0/24:0); 1-palmitoylglycerol 3-phosphate; 2-MLCL(10:0/20:0/24:0/0:0); CDP-DG(10:0/10:0); CDP-DG(20:0/24:0); CL(10:0/10:0/20:0/24:0); Coenzyme A; Cytidine monophosphate; Cytidine triphosphate; Glycerol 3-phosphate; Glycerone phosphate; Hydrogen Ion; NADP; NADPH; PA(10:0/10:0); PG(10:0/10:0); PGP(10:0/10:0); Palmityl-CoA; Phosphate; Pyrophosphate; Water

References:
PMID 8196651, PMID 7961476, PMID 15210723, PMID 7476212, PMID 8789261, PMID 9169874, PMID 11544256, PMID 8196765, PMID 24374639, PMID 7608137, PMID 1332308, PMID 8972579, PMID 8203164